Cardiolipin Biosynthesis CL(8:0/15:0/i-17:0/i-20:0) (PW316705)

Organism: Mus musculus
Category: Metabolic
Propagated by homology from PW233653

Summary
Cardiolipin (CL) is an important component of the inner mitochondrial membrane where it constitutes about 20% of the total lipid composition. It is essential for the optimal function of numerous enzymes that are involved in mitochondrial energy metabolism (Wikipedia). Cardiolipin biosynthesis occurs mainly in the mitochondria, but there also exists an alternative synthesis route for CDP-diacylglycerol that takes place in the endoplasmic reticulum. This second route may supplement this pathway. All membrane-localized enzymes are coloured dark green in the image. First, dihydroxyacetone phosphate (or glycerone phosphate) from glycolysis is used by the cytosolic enzyme glycerol-3-phosphate dehydrogenase [NAD(+)] to synthesize sn-glycerol 3-phosphate. Second, the mitochondrial outer membrane enzyme glycerol-3-phosphate acyltransferase esterifies an acyl-group to the sn-1 position of sn-glycerol 3-phosphate to form 1-acyl-sn-glycerol 3-phosphate (lysophosphatidic acid or LPA). Third, the enzyme 1-acyl-sn-glycerol-3-phosphate acyltransferase converts LPA into phosphatidic acid (PA or 1,2-diacyl-sn-glycerol 3-phosphate) by esterifying an acyl-group to the sn-2 position of the glycerol backbone. PA is then transferred to the inner mitochondrial membrane to continue cardiolipin synthesis. Fourth, magnesium-dependent phosphatidate cytidylyltransferase catalyzes the conversion of PA into CDP-diacylglycerol. Fifth, CDP-diacylglycerol--glycerol-3-phosphate 3-phosphatidyltransferase synthesizes phosphatidylglycerophosphate (PGP). Sixth, phosphatidylglycerophosphatase and protein-tyrosine phosphatase dephosphorylates PGP to form phosphatidylglycerol (PG). Last, cardiolipin synthase catalyzes the synthesis of cardiolipin by transferring a phosphatidyl group from a second CDP-diacylglycerol to PG. It requires a divalent metal cation cofactor.

Proteins
Glycerol-3-phosphate dehydrogenase [NAD(+)], cytoplasmic (Gpd1, P13707); Glycerol-3-phosphate dehydrogenase [NAD(+)], cytoplasmic (Gpd1, Q5DTS5); 1-Acyl-sn-glycerol-3-phosphate acyltransferase epsilon (Agpat5, Q9D1E8); 1-acyl-sn-glycerol-3-phosphate acyltransferase epsilon (Agpat5, Q8CGN6); Phosphatidate cytidylyltransferase 2 (Cds2, Q99L43); Phosphatidate cytidylyltransferase 2 (Cds2, Q6NSU1); CDP-diacylglycerol--glycerol-3-phosphate 3-phosphatidyltransferase, mitochondrial (Pgs1, Q8BHF7); CDP-diacylglycerol--glycerol-3-phosphate 3-phosphatidyltransferase, mitochondrial (Pgs1, Q8R4R7); Phosphatidylglycerophosphatase and protein-tyrosine phosphatase 1 (Ptpmt1, Q66GT5); Phosphatidylglycerophosphatase and protein-tyrosine phosphatase 1 (Ptpmt1, Q9D622); Glycerol-3-phosphate acyltransferase; Cardiolipin synthase

Genes in the diagram
Gpam, Crls1

Metabolites
CDP-DG(i-17:0/i-20:0); Coenzyme A; Cytidine monophosphate; Cytidine triphosphate; Dihydroxyacetone phosphate; Glycerol 3-phosphate; Hydrogen Ion; LysoPA(8:0/0:0); NAD; NADH; Octanoyl-CoA; PA(8:0/15:0); Pentadecanoyl-CoA; PG(16:0/16:0); Phosphate; Pyrophosphate; Water

Reactions among these elements
1. Dihydroxyacetone phosphate + NADH => Glycerol 3-phosphate + NAD; enzyme: Glycerol-3-phosphate dehydrogenase [NAD(+)], cytoplasmic (Gpd1)
2. Octanoyl-CoA + Glycerol 3-phosphate => Coenzyme A + LysoPA(8:0/0:0); enzyme: Glycerol-3-phosphate acyltransferase (Gpam)
3. LysoPA(8:0/0:0) + Pentadecanoyl-CoA => Coenzyme A + PA(8:0/15:0); enzyme: 1-Acyl-sn-glycerol-3-phosphate acyltransferase epsilon